m9-EX_glc_e7.44-EX_h2o2_e0.5-oxidative_stress_7minContext_Model (extrevaro/e-merlin): Anaplerotic Reactions
Organism: Pseudomonas putida KT2440
5 reactions and 6 genes.
The model file names no subsystems; reactions are grouped by the subsystem or pathway that their identifiers have in BiGG, VMH, KEGG or MetaCyc, so a group may be only a fragment of its pathway.

- Isocitrate → Glyoxylate + Succinate in the cytosol. Isocitrate lyase (EC 4.1.3.1), encoded by PP_4116.
- Acetyl-CoA + Glyoxylate + H2O → Coenzyme A + H+ + L-Malate in the cytosol. Malate synthase (EC 2.3.3.9), encoded by PP_0356.
- H2O + Diphosphate → H+ + 2 Phosphate in the cytosol. Inorganic diphosphatase (EC 3.6.1.1), encoded by PP_0538 or PP_1620 or PP_5216.
- H2O + Inorganic triphosphate → H+ + Phosphate + Diphosphate in the cytosol. Inorganic triphosphatase (EC 3.6.1.25), encoded by PP_5216.
- CO2 + H2O + Phosphoenolpyruvate → H+ + Oxaloacetate + Phosphate in the cytosol. Phosphoenolpyruvate carboxylase (EC 4.1.1.31), encoded by PP_1505.